One subsystem of AGORA2 Escherichia coli P0302293 9, a genome-scale metabolic model of Escherichia coli P0302293 9, version 2.01: 16 reactions and 16 genes.

reaction | equation | compartment | EC | gene rule | PMID
3-Hydroxyphenylacetate,NADH:oxygen oxidoreductase (3-hydroxylating) | 3-Hydroxyphenylacetate + H+ + NADH + O2 -> (3,4-dihydroxyphenyl)acetate + H2O + NAD+ | cytosol | 1.14.13.3 | ECP03022939_RS24165 | -
3,4-dihydroxyphenylacetate 2,3-dioxygenase | (3,4-dihydroxyphenyl)acetate + O2 -> 5-Carboxymethyl-2-hydroxymuconate semialdehyde + H+ | cytosol | 1.13.11.15 | ECP03022939_RS24195 | -
4 carboxy 2 hydroxymuconate 6 semialdehyde dehydrogenase | 5-Carboxymethyl-2-hydroxymuconate semialdehyde + H2O + NAD+ -> 5-Carboxymethyl-2-hydroxymuconate + 2 H+ + NADH | cytosol | 1.1.1.312 | ECP03022939_RS24200 | -
5 carboxymethyl 2 hydroxymuconate delta isomerase | 5-Carboxymethyl-2-hydroxymuconate <-> 5-Carboxy-2-oxohept-3-enedioate | cytosol | 5.3.3.10 | ECP03022939_RS24190 | -
5 carboxy 2 oxohept 3 enedioate decarboxylation | 5-Carboxy-2-oxohept-3-enedioate + H+ -> 2-Hydroxyhepta-2-4-dienedioate + CO2 | cytosol | 4.1.1.68 | ECP03022939_RS24205 | -
2-hydroxyhepta-2,4-diene-1,7-dioate isomerase | 2-Hydroxyhepta-2-4-dienedioate <-> 2-Oxohept-3-ene-1,7-dioate | cytosol | 4.1.1.68 | ECP03022939_RS24205 | -
2-oxo-hept-3-ene-1,7-dioate hydratase | 2-Oxohept-3-ene-1,7-dioate + H2O -> 2,4-Dihydroxyhept-2-enedioate | cytosol | 4.2.1.- | ECP03022939_RS24185 | -
2,4-dihydroxyhept-2-ene-1,7-dioic acid aldolase | 2,4-Dihydroxyhept-2-enedioate -> Pyruvate + Succinic semialdehyde | cytosol | 4.1.2.52 | ECP03022939_RS24180 | -
4-hydroxyphenylacetate,nadh[c]:oxygen oxidoreductase (3-hydroxylating) | 4-hydroxyphenylacetate + H+ + NADH + O2 -> (3,4-dihydroxyphenyl)acetate + H2O + NAD+ | cytosol | 1.14.13.3 | ECP03022939_RS24165 | -
Arogenate dehydrogenase (NAD+) | L-Arogenate + NAD+ <-> CO2 + NADH + L-tyrosine | cytosol | 1.3.1.43 | 1116078.3.2492_10_23.peg | -
2-iminoacetate synthase | S-Adenosyl-L-methionine + NADPH + L-tyrosine <-> 5-Deoxyadenosine + H+ + Iminoglycine + L-methionine + NADP+ + p-Cresol | cytosol | - | 1116078.3.4309.peg | -
Tyrosine Transaminase | 2-Oxoglutarate + L-tyrosine <-> 3-(4-hydroxyphenyl)pyruvate + L-glutamate | cytosol | 2.6.1.1, 2.6.1.5, 2.6.1.57, 2.6.1.9 | 1116078.3.1836_20.peg or 1116078.3.4380_16.peg or 1116078.3.4735_21.peg or 1116078.3.914_21.peg | -
4-Hydroxyphenylpyruvate:Oxygen Oxidoreductase | 3-(4-hydroxyphenyl)pyruvate + O2 -> CO2 + homogentisate | cytosol | 1.13.11.27 | ECP03022939_RS23070 | -
prephenate dehydrogenase | NAD+ + Prephenate -> 3-(4-hydroxyphenyl)pyruvate + CO2 + NADH | cytosol | 1.3.1.12 | 1116078.3.2492_10_23.peg | -
PrephenateNADP+ oxidoreductase(decarboxylating) | NADP+ + Prephenate -> 3-(4-hydroxyphenyl)pyruvate + CO2 + NADPH | cytosol | 1.3.1.13 | ECP03022939_RS12805 | -
Tyramine:Oxygen Oxidoreductase (Deaminating) (Flavin-Containing) (Cytosol) | H2O + O2 + Tyramine -> (4-hydroxyphenyl)acetaldehyde + Hydrogen peroxide + Ammonium | cytosol | 1.4.3.21, 1.4.3.4, 1.4.9.2, 1.4.99.4 | ECP03022939_RS07475 | -

Genes: 1116078.3.4309.peg, ECP03022939_RS23070, ECP03022939_RS24165, ECP03022939_RS24200, ECP03022939_RS24205, ECP03022939_RS24190, ECP03022939_RS24180, ECP03022939_RS24195, 1116078.3.2492_10_23.peg, ECP03022939_RS24185, ECP03022939_RS12805, ECP03022939_RS07475, 1116078.3.1836_20.peg, 1116078.3.4380_16.peg, 1116078.3.4735_21.peg, 1116078.3.914_21.peg

Subsystem: Tyrosine metabolism